# De Novo Triacylglycerol Biosynthesis TG(14:1(9Z)/18:4(6Z,9Z,12Z,15Z)/20:1(11Z)) (SMP0073324, PW074340)

Organism: Bos taurus
Category: Metabolite Pathway / Metabolic
Propagated by homology from SMP0021084

## Description
A triglyceride (TG, triacylglycerol, TAG, or triacylglyceride) is an ester derived from glycerol and three fatty acids. Triglycerides are the main constituents of body fat in humans and other animals, as well as vegetable fat. They are also present in the blood to enable the bidirectional transference of adipose fat and blood glucose from the liver, and are a major component of human skin oils (Wikipedia). De novo biosynthesis of triglycerides is also known as the phosphatidic acid pathway, and it is mainly associated with the liver and adipose tissue. All membrane-localized enzymes are coloured dark green in the image. First, dihydroxyacetone phosphate (or glycerone phosphate) from glycolysis is used by the cytosolic enzyme glycerol-3-phosphate dehydrogenase [NAD(+)] to synthesize sn-glycerol 3-phosphate. Second, the mitochondrial outer membrane enzyme glycerol-3-phosphate acyltransferase esterifies an acyl-group to the sn-1 position of sn-glycerol 3-phosphate to form 1-acyl-sn-glycerol 3-phosphate (lysophosphatidic acid or LPA). The next three steps are localized to the endoplasmic reticulum membrane. The enzyme 1-acyl-sn-glycerol-3-phosphate acyltransferase converts LPA into phosphatidic acid (1,2-diacyl-sn-glycerol 3-phosphate) by esterifying an acyl-group to the sn-2 position of the glycerol backbone. Next, magnesium-dependent phosphatidate phosphatase catalyzes the conversion of phosphatidic acid into diacylglycerol. Last, the enzyme diacylglycerol O-acyltransferase synthesizes triacylglycerol from diacylglycerol and a fatty acyl-CoA.

## Proteins
Glycerol-3-phosphate dehydrogenase [NAD(+)], cytoplasmic (GPD1, Q5EA88); Dihydroxyacetone phosphate acyltransferase (GNPAT, A4IF87); Lipin 1 (LPIN1, E1BPE8); Diacylglycerol O-acyltransferase 1 (DGAT1, Q8MK44); 1-acyl-sn-glycerol-3-phosphate acyltransferase alpha (AGPAT1, Q95JH2)

## Metabolites
Coenzyme A; DG(14:1(9Z)/18:4(6Z,9Z,12Z,15Z)/0:0); Dihydroxyacetone phosphate; Glycerol 3-phosphate; Gondoyl-CoA; Hydrogen Ion; LPA(14:1(9Z)/0:0); Myristoleoyl-CoA; NAD; NADH; PA(14:1(9Z)/18:4(6Z,9Z,12Z,15Z)); Phosphate; Stearidonoyl-CoA; TG(14:1(9Z)/18:4(6Z,9Z,12Z,15Z)/20:1(11Z)); Water

## Reactions and transport
1. NADH + Dihydroxyacetone phosphate + Hydrogen Ion => NAD + Glycerol 3-phosphate; enzyme: Glycerol-3-phosphate dehydrogenase [NAD(+)], cytoplasmic (GPD1)
2. Myristoleoyl-CoA + Glycerol 3-phosphate => Coenzyme A + LPA(14:1(9Z)/0:0); enzyme: Dihydroxyacetone phosphate acyltransferase (GNPAT)
3. Transport: LPA(14:1(9Z)/0:0) [Mitochondrial Outer Membrane] => LPA(14:1(9Z)/0:0) [Endoplasmic Reticulum Membrane]
4. LPA(14:1(9Z)/0:0) + Stearidonoyl-CoA => Coenzyme A + PA(14:1(9Z)/18:4(6Z,9Z,12Z,15Z)); enzyme: 1-acyl-sn-glycerol-3-phosphate acyltransferase alpha (AGPAT1)
5. Water + PA(14:1(9Z)/18:4(6Z,9Z,12Z,15Z)) => DG(14:1(9Z)/18:4(6Z,9Z,12Z,15Z)/0:0) + Phosphate; enzyme: Lipin 1 (LPIN1)
6. Gondoyl-CoA + DG(14:1(9Z)/18:4(6Z,9Z,12Z,15Z)/0:0) => Coenzyme A + TG(14:1(9Z)/18:4(6Z,9Z,12Z,15Z)/20:1(11Z)); enzyme: Diacylglycerol O-acyltransferase 1 (DGAT1)

## Linked pathways
Glycolysis via Dihydroxyacetone phosphate

## References
PMID 8944226, PMID 16305752, PMID 11860120, PMID 19393038, PMID 11827942, PMID 12077321